iRJ1321_auto (pwendering/respiration_modelling): Modeling: Transport, extracellular
Organism: an organism or community that the file does not name
17 reactions.

reaction | equation | compartment | EC | gene rule | PMID
Tr_ARG-Lt: arginine transport, extracellular | L-Arginine [extracellular] ⇌ L-Arginine [cytoplasm] | several | - | - | -
Tr_GLNt: L-glutamine transport via diffusion | L-Glutamine [extracellular] ⇌ L-Glutamine [cytoplasm] | several | - | - | -
Tr_GLYt: glycine transport via diffusion | Glycine [extracellular] ⇌ Glycine [cytoplasm] | several | - | - | -
Tr_HISt: Amino acid transporter (his-L), extracellular | H+ [extracellular] + L-Histidine [extracellular] ⇌ H+ [cytoplasm] + L-Histidine [cytoplasm] | several | - | - | -
Tr_LEUt: L-leucine transport via diffusion | L-Leucine [extracellular] ⇌ L-Leucine [cytoplasm] | several | - | - | -
Tr_METt: L-methionine transport via diffusion | L-Methionine [extracellular] ⇌ L-Methionine [cytoplasm] | several | - | - | -
Tr_ORNt: ornithine transport via diffusion | L-Ornithine [extracellular] ⇌ L-Ornithine [cytoplasm] | several | - | - | -
Tr_TAG140Tr(e): TAG Storage | Triacylglycerol (C14:0) [cytoplasm] ⇌ Triacylglycerol (C14:0) [extracellular] | several | - | - | -
Tr_TAG160Tr(e): TAG Storage | Triacylglycerol (C16:0) [cytoplasm] ⇌ Triacylglycerol (C16:0) [extracellular] | several | - | - | -
Tr_TAG161Tr(e): TAG Storage | Triacylglycerol (C16:1) [cytoplasm] ⇌ Triacylglycerol (C16:1) [extracellular] | several | - | - | -
Tr_TAG180Tr(e): TAG Storage | Triacylglycerol (C18:0) [cytoplasm] ⇌ Triacylglycerol (C18:0) [extracellular] | several | - | - | -
Tr_TAG181Tr(e): TAG Storage | Triacylglycerol (C18:1) [cytoplasm] ⇌ Triacylglycerol (C18:1) [extracellular] | several | - | - | -
Tr_TAG182Tr(e): TAG Storage | Triacylglycerol (C18:2) [cytoplasm] ⇌ Triacylglycerol (C18:2) [extracellular] | several | - | - | -
Tr_TAG183Tr(e): TAG Storage | Triacylglycerol (C18:3) [cytoplasm] ⇌ Triacylglycerol (C18:3) [extracellular] | several | - | - | -
Tr_TAG204Tr(e): TAG Storage | Triacylglycerol (C20:4) [cytoplasm] ⇌ Triacylglycerol (C20:4) [extracellular] | several | - | - | -
Tr_TAG205Tr(e): TAG Storage | Triacylglycerol (C20:5) [cytoplasm] ⇌ Triacylglycerol (C20:5) [extracellular] | several | - | - | -
Tr_TRPt: L-tryptophan transport via diffusion | L-Tryptophan [extracellular] ⇌ L-Tryptophan [cytoplasm] | several | - | - | -